Organism: Bos taurus
Category: Metabolic
Propagated by homology from PW033461

Summary
A triglyceride (TG, triacylglycerol, TAG, or triacylglyceride) is an ester derived from glycerol and three fatty acids. Triglycerides are the main constituents of body fat in humans and other animals, as well as vegetable fat. They are also present in the blood to enable the bidirectional transference of adipose fat and blood glucose from the liver, and are a major component of human skin oils (Wikipedia). De novo biosynthesis of triglycerides is also known as the phosphatidic acid pathway, and it is mainly associated with the liver and adipose tissue. All membrane-localized enzymes are coloured dark green in the image. First, dihydroxyacetone phosphate (or glycerone phosphate) from glycolysis is used by the cytosolic enzyme glycerol-3-phosphate dehydrogenase [NAD(+)] to synthesize sn-glycerol 3-phosphate. Second, the mitochondrial outer membrane enzyme glycerol-3-phosphate acyltransferase esterifies an acyl-group to the sn-1 position of sn-glycerol 3-phosphate to form 1-acyl-sn-glycerol 3-phosphate (lysophosphatidic acid or LPA). The next three steps are localized to the endoplasmic reticulum membrane. The enzyme 1-acyl-sn-glycerol-3-phosphate acyltransferase converts LPA into phosphatidic acid (1,2-diacyl-sn-glycerol 3-phosphate) by esterifying an acyl-group to the sn-2 position of the glycerol backbone. Next, magnesium-dependent phosphatidate phosphatase catalyzes the conversion of phosphatidic acid into diacylglycerol. Last, the enzyme diacylglycerol O-acyltransferase synthesizes triacylglycerol from diacylglycerol and a fatty acyl-CoA.

Reactions
1. NADH + Dihydroxyacetone phosphate + Hydrogen Ion => NAD + Glycerol 3-phosphate; catalysed by Glycerol-3-phosphate dehydrogenase [NAD(+)], cytoplasmic (GPD1)
2. Myristoleoyl-CoA + Glycerol 3-phosphate => Coenzyme A + LPA(14:1(9Z)/0:0); catalysed by Dihydroxyacetone phosphate acyltransferase (GNPAT)
3. Transport: LPA(14:1(9Z)/0:0) [Mitochondrial Outer Membrane] => LPA(14:1(9Z)/0:0) [Endoplasmic Reticulum Membrane]
4. LPA(14:1(9Z)/0:0) + Eicosadienoyl-CoA => Coenzyme A + PA(14:1(9Z)/20:2(11Z,14Z)); catalysed by 1-acyl-sn-glycerol-3-phosphate acyltransferase alpha (AGPAT1)
5. PA(14:1(9Z)/20:2(11Z,14Z)) + Water => DG(14:1(9Z)/20:2(11Z,14Z)/0:0) + Phosphate; catalysed by Lipin 1 (LPIN1)
6. DG(14:1(9Z)/20:2(11Z,14Z)/0:0) + Meadoyl-CoA => TG(14:1(9Z)/20:2(11Z,14Z)/20:3(5Z,8Z,11Z)) + Coenzyme A; catalysed by Diacylglycerol O-acyltransferase 1 (DGAT1)

Linked pathways
Glycolysis via Dihydroxyacetone phosphate

Proteins
Glycerol-3-phosphate dehydrogenase [NAD(+)], cytoplasmic (GPD1, Q5EA88); Dihydroxyacetone phosphate acyltransferase (GNPAT, A4IF87); Lipin 1 (LPIN1, E1BPE8); Diacylglycerol O-acyltransferase 1 (DGAT1, Q8MK44); 1-acyl-sn-glycerol-3-phosphate acyltransferase alpha (AGPAT1, Q95JH2)

Metabolites
Coenzyme A; DG(14:1(9Z)/20:2(11Z,14Z)/0:0); Dihydroxyacetone phosphate; Eicosadienoyl-CoA; Glycerol 3-phosphate; Hydrogen Ion; LPA(14:1(9Z)/0:0); Meadoyl-CoA; Myristoleoyl-CoA; NAD; NADH; PA(14:1(9Z)/20:2(11Z,14Z)); Phosphate; TG(14:1(9Z)/20:2(11Z,14Z)/20:3(5Z,8Z,11Z)); Water

References
PMID 8944226

Pathway: De Novo Triacylglycerol Biosynthesis TG(14:1(9Z)/20:2(11Z,14Z)/20:3(5Z,8Z,11Z)) (SMP0073374, PW074390)